EMBL GEMs Caulobacter crescentus NA1000: Transport, Inner Membrane
Organism: Caulobacter crescentus NA1000
132 reactions and 48 genes.
The model file names no subsystems; reactions are grouped by the subsystem or pathway that their identifiers have in BiGG, VMH, KEGG or MetaCyc, so a group may be only a fragment of its pathway.

1. 2-Acyl-sn-glycero-3-phosphatidate (n-C14:1) transporter via facilitated diffusion (periplasm) (2AGPA141tipp)
   2-tetradec-7-enoyl-sn-glycerol 3-phosphate [periplasm] -> 2-tetradec-7-enoyl-sn-glycerol 3-phosphate [cytosol]

2. 2-Acyl-sn-glycero-3-phosphatidate (n-C16:1) transporter via facilitated diffusion (periplasm) (2AGPA161tipp)
   2-hexadec-9-enoyl-sn-glycerol 3-phosphate [periplasm] -> 2-hexadec-9-enoyl-sn-glycerol 3-phosphate [cytosol]

3. 2-Acyl-sn-glycero-3-phosphoethanolamine (n-C12:0) transporter via facilitated diffusion (periplasm) (2AGPE120tipp)
   2-Acyl-sn-glycero-3-phosphoethanolamine (n-C12:0) [periplasm] -> 2-Acyl-sn-glycero-3-phosphoethanolamine (n-C12:0) [cytosol]

4. 2-Acyl-sn-glycero-3-phosphoethanolamine (n-C14:0) transporter via facilitated diffusion (periplasm) (2AGPE140tipp)
   2-Acyl-sn-glycero-3-phosphoethanolamine (n-C14:0) [periplasm] -> 2-Acyl-sn-glycero-3-phosphoethanolamine (n-C14:0) [cytosol]

5. 2-Acyl-sn-glycero-3-phosphoethanolamine (n-C14:1) transporter via facilitated diffusion (periplasm) (2AGPE141tipp)
   2-Acyl-sn-glycero-3-phosphoethanolamine (n-C14:1) [periplasm] -> 2-Acyl-sn-glycero-3-phosphoethanolamine (n-C14:1) [cytosol]

6. 2-Acyl-sn-glycero-3-phosphoethanolamine (n-C16:0) transporter via facilitated diffusion (periplasm) (2AGPE160tipp)
   2-Acyl-sn-glycero-3-phosphoethanolamine (n-C16:0) [periplasm] -> 2-Acyl-sn-glycero-3-phosphoethanolamine (n-C16:0) [cytosol]

7. 2-Acyl-sn-glycero-3-phosphoethanolamine (n-C16:1) transporter via facilitated diffusion (periplasm) (2AGPE161tipp)
   2-Acyl-sn-glycero-3-phosphoethanolamine (n-C16:1) [periplasm] -> 2-Acyl-sn-glycero-3-phosphoethanolamine (n-C16:1) [cytosol]

8. 2-Acyl-sn-glycero-3-phosphoethanolamine (n-C18:0) transporter via facilitated diffusion (periplasm) (2AGPE180tipp)
   2-Acyl-sn-glycero-3-phosphoethanolamine (n-C18:0) [periplasm] -> 2-Acyl-sn-glycero-3-phosphoethanolamine (n-C18:0) [cytosol]

9. 2-Acyl-sn-glycero-3-phosphoethanolamine (n-C18:1) transporter via facilitated diffusion (periplasm) (2AGPE181tipp)
   2-Acyl-sn-glycero-3-phosphoethanolamine (n-C18:1) [periplasm] -> 2-Acyl-sn-glycero-3-phosphoethanolamine (n-C18:1) [cytosol]

10. 2-Acyl-sn-glycero-3-phosphoglycerol (n-C12:0) transporter via facilitated diffusion (periplasm) (2AGPG120tipp)
   2-Acyl-sn-glycero-3-phosphoglycerol (n-C12:0) [periplasm] -> 2-Acyl-sn-glycero-3-phosphoglycerol (n-C12:0) [cytosol]

11. 2-Acyl-sn-glycero-3-phosphoglycerol (n-C14:0) transporter via facilitated diffusion (periplasm) (2AGPG140tipp)
   2-Acyl-sn-glycero-3-phosphoglycerol (n-C14:0) [periplasm] -> 2-Acyl-sn-glycero-3-phosphoglycerol (n-C14:0) [cytosol]

12. 2-Acyl-sn-glycero-3-phosphoglycerol (n-C14:1) transporter via facilitated diffusion (periplasm) (2AGPG141tipp)
   2-Acyl-sn-glycero-3-phosphoglycerol (n-C14:1) [periplasm] -> 2-Acyl-sn-glycero-3-phosphoglycerol (n-C14:1) [cytosol]

13. 2-Acyl-sn-glycero-3-phosphoglycerol (n-C16:0) transporter via facilitated diffusion (periplasm) (2AGPG160tipp)
   2-Acyl-sn-glycero-3-phosphoglycerol (n-C16:0) [periplasm] -> 2-Acyl-sn-glycero-3-phosphoglycerol (n-C16:0) [cytosol]

14. 2-Acyl-sn-glycero-3-phosphoglycerol (n-C16:1) transporter via facilitated diffusion (periplasm) (2AGPG161tipp)
   2-Acyl-sn-glycero-3-phosphoglycerol (n-C16:1) [periplasm] -> 2-Acyl-sn-glycero-3-phosphoglycerol (n-C16:1) [cytosol]

15. 2-Acyl-sn-glycero-3-phosphoglycerol (n-C18:0) transporter via facilitated diffusion (periplasm) (2AGPG180tipp)
   2-Acyl-sn-glycero-3-phosphoglycerol (n-C18:0) [periplasm] -> 2-Acyl-sn-glycero-3-phosphoglycerol (n-C18:0) [cytosol]

16. 2-Acyl-sn-glycero-3-phosphoglycerol (n-C18:1) transporter via facilitated diffusion (periplasm) (2AGPG181tipp)
   2-Acyl-sn-glycero-3-phosphoglycerol (n-C18:1) [periplasm] -> 2-Acyl-sn-glycero-3-phosphoglycerol (n-C18:1) [cytosol]

17. 2DHGLCNkt tpp (2DHGLCNkt_tpp)
   H+ [periplasm] + 2-Dehydro-D-gluconate [periplasm] -> H+ [cytosol] + 2-Dehydro-D-gluconate [cytosol]

18. D Glycerate 2 phosphate phosphate antiporter periplasm (2PGt6pp)
   Phosphate [cytosol] + D-Glycerate 2-phosphate [periplasm] -> D-Glycerate 2-phosphate [cytosol] + Phosphate [periplasm]

19. DHCINM transport via diffusion   periplasm (34DHCINMtpp)
   3,4-Dihydroxy-trans-cinnamate [periplasm] <-> 3,4-Dihydroxy-trans-cinnamate [cytosol]

20. 3OXOADPt LPAREN pp RPAREN (3OXOADPt_pp)
   H+ [periplasm] + 3-Oxoadipate [periplasm] <-> H+ [cytosol] + 3-Oxoadipate [cytosol]
   Genes: CCNA_01031 [YP_002516404_2]

21. 3 Phospho D glycerate phosphate antiporter periplasm (3PGt6pp)
   Phosphate [cytosol] + 3-Phospho-D-glycerate [periplasm] -> 3-Phospho-D-glycerate [cytosol] + Phosphate [periplasm]

22. 4 hydroxyphenylacetate transport in via proton symport periplasm (4HOXPACt2pp)
   H+ [periplasm] + 4-Hydroxyphenylacetate [periplasm] -> H+ [cytosol] + 4-Hydroxyphenylacetate [cytosol]
   Genes: CCNA_00454 [YP_002515829_1] or CCNA_02439 [YP_002517812_1]

23. 4-hydroxy-L-threonine transport (4HTHRtrpp)
   H+ [periplasm] + 4-Hydroxy-L-threonine [periplasm] <-> 4-Hydroxy-L-threonine [cytosol] + H+ [cytosol]

24. N-Acetyl-D-glucosamine transport via PEP:Pyr PTS  (periplasm) (ACGAptspp)
   Phosphoenolpyruvate [cytosol] + N-Acetyl-D-glucosamine [periplasm] -> N-Acetyl-D-glucosamine 6-phosphate [cytosol] + Pyruvate [cytosol]
   Genes: (CCNA_00241 [YP_002515616_1] and CCNA_00458 [YP_002515833_1] and ptsP [YP_002516265_1]) or (CCNA_00241 [YP_002515616_1] and CCNA_00572 [YP_002515945_1] and ptsP [YP_002516265_1])

25. Cisaconitate transport periplasm (ACONCtupp)
   Cis-Aconitate [periplasm] -> Cis-Aconitate [cytosol]

26. Acetate reversible transport via proton symport (periplasm) (ACt2rpp)
   Acetate [periplasm] + H+ [periplasm] <-> Acetate [cytosol] + H+ [cytosol]
   Genes: CCNA_00664 [YP_002516037_2]

27. Adenine transport via proton symport (reversible) (periplasm) (ADEt2rpp)
   Adenine [periplasm] + H+ [periplasm] <-> Adenine [cytosol] + H+ [cytosol]
   Genes: CCNA_00186 [YP_002515561_1]

28. Adenosine transport in via proton symport (periplasm) (ADNt2pp)
   Adenosine [periplasm] + H+ [periplasm] <-> Adenosine [cytosol] + H+ [cytosol]
   Genes: CCNA_01700 [YP_002517073_1]

29. 2-oxoglutarate reversible transport via symport (periplasm) (AKGt2rpp)
   2-Oxoglutarate [periplasm] + H+ [periplasm] <-> 2-Oxoglutarate [cytosol] + H+ [cytosol]
   Genes: CCNA_01031 [YP_002516404_2] or CCNA_01071 [YP_002516444_1]

30. D-alanyl-D-alanine (DalaDala) transport via ABC system (periplasm) (ALAALAabcpp)
   ATP [cytosol] + H2O [cytosol] + D-Alanyl-D-alanine [periplasm] -> ADP [cytosol] + D-Alanyl-D-alanine [cytosol] + H+ [cytosol] + Phosphate [cytosol]

31. Arginine/agmatine antiport (periplasm) (ARGAGMt7pp)
   Agmatine [cytosol] + L-Arginine [periplasm] <-> L-Arginine [cytosol] + Agmatine [periplasm]
   Genes: CCNA_03226 [YP_002518599_1]

32. Aspartate transport via proton symport (2 H) (periplasm) (ASPt2_2pp)
   L-Aspartate [periplasm] + 2 H+ [periplasm] -> L-Aspartate [cytosol] + 2 H+ [cytosol]
   Genes: CCNA_00664 [YP_002516037_2]

33. L-aspartate transport in via proton symport (periplasm) (ASPt2pp)
   L-Aspartate [periplasm] + H+ [periplasm] -> L-Aspartate [cytosol] + H+ [cytosol]
   Genes: CCNA_00264 [YP_002515639_1]

34. Benzyl alcohol transport in via proton symport (periplasm) (BZALCt2pp)
   H+ [periplasm] + Benzyl alcohol [periplasm] -> H+ [cytosol] + Benzyl alcohol [cytosol]

35. Benzoate transport in via proton symport (periplasm) (BZt1pp)
   H+ [periplasm] + Benzoate [periplasm] -> H+ [cytosol] + Benzoate [cytosol]
   Genes: CCNA_00664 [YP_002516037_2]

36. Calcium transport via ABC system (periplasm) (CA2abcpp), EC 3.6.3.8
   ATP [cytosol] + H2O [cytosol] + Calcium [periplasm] -> ADP [cytosol] + Calcium [cytosol] + H+ [cytosol] + Phosphate [cytosol]

37. Cadmium (Cd+2) transport out via proton antiport (periplasm) (CD2t4pp)
   Cadmium [cytosol] + H+ [periplasm] + Potassium [periplasm] -> H+ [cytosol] + Potassium [cytosol] + Cadmium [periplasm]
   Genes: czcD [YP_002515680_1] and CCNA_02473 [YP_002517846_3] and CCNA_02806 [YP_002518179_1] and CCNA_02807 [YP_002518180_1]

38. CO2 transporter via diffusion (periplasm) (CO2tpp)
   CO2 [periplasm] <-> CO2 [cytosol]
   Genes: none (spontaneous)

39. Cobalt transport out via proton antiporter (periplasm) (COBALTt4pp)
   Co2+ [cytosol] + H+ [periplasm] + Potassium [periplasm] -> H+ [cytosol] + Potassium [cytosol] + Co2+ [periplasm]
   Genes: czcD [YP_002515680_1] and CCNA_02473 [YP_002517846_3] and CCNA_02806 [YP_002518179_1] and CCNA_02807 [YP_002518180_1]

40. Conyferyl alcohol transport via diffusion   periplasm (CONFRLtpp)
   Coniferol [periplasm] <-> Coniferol [cytosol]

41. P-cresol transport out via proton antiport (periplasm) (CRESt2ipp)
   P-Cresol [cytosol] + H+ [periplasm] -> H+ [cytosol] + P-Cresol [periplasm]

42. L-carnitine transport via ABC system (periplasm) (CRNabcpp)
   ATP [cytosol] + H2O [cytosol] + L-Carnitine [periplasm] -> ADP [cytosol] + L-Carnitine [cytosol] + H+ [cytosol] + Phosphate [cytosol]

43. L-carnitine outward transport (H+ antiport) (CRNt2rpp)
   L-Carnitine [periplasm] + H+ [periplasm] <-> L-Carnitine [cytosol] + H+ [cytosol]
   Genes: CCNA_01031 [YP_002516404_2]

44. D-carnitine outward transport (H+ antiport) (CRNDt2rpp)
   D-Carnitine [periplasm] + H+ [periplasm] <-> D-Carnitine [cytosol] + H+ [cytosol]
   Genes: CCNA_01031 [YP_002516404_2]

45. Chromate transport via ABC system (periplasm) (CRO4abcpp)
   ATP [cytosol] + H2O [cytosol] + Chromate [periplasm] -> ADP [cytosol] + H+ [cytosol] + Phosphate [cytosol] + Chromate [cytosol]
   Genes: CCNA_00288 [YP_002515663_1] and CCNA_01668 [YP_002517041_1] and CCNA_01669 [YP_002517042_1] and CCNA_01670 [YP_002517043_1]

46. Cytidine transport in via proton symport (periplasm) (CYTDt2pp)
   Cytidine [periplasm] + H+ [periplasm] <-> Cytidine [cytosol] + H+ [cytosol]
   Genes: CCNA_01700 [YP_002517073_1]

47. D-alanine transport in via proton symport (periplasm) (DALAt2pp)
   D-Alanine [periplasm] + H+ [periplasm] -> D-Alanine [cytosol] + H+ [cytosol]

48. D-arabinose transport via proton antiport (periplasm) (DARBt3ipp)
   H+ [periplasm] + D Arabinose [cytosol] -> H+ [cytosol] + D Arabinose [periplasm]
   Genes: CCNA_00609 [YP_002515982_1]

49. Deoxy D ribose transport via proton symport periplasm (DRIBtpp)
   H+ [periplasm] + Deoxyribose [periplasm] <-> H+ [cytosol] + Deoxyribose [cytosol]

50. 1-deoxy-d-xyluose transport (DXYLUDtpp)
   H+ [periplasm] + 1-deoxy-D-xylulose [periplasm] -> 1-deoxy-D-xylulose [cytosol] + H+ [cytosol]

51. Ethanesulfonate transport via ABC system (periplasm) (ETHSO3abcpp)
   ATP [cytosol] + H2O [cytosol] + Ethanesulfonate [periplasm] -> ADP [cytosol] + Ethanesulfonate [cytosol] + H+ [cytosol] + Phosphate [cytosol]
   Genes: CCNA_01907 [YP_002517280_1] and CCNA_01909 [YP_002517282_1] and tauC [YP_002518091_1]

52. Ethanol reversible transport via diffusion (periplasm) (ETOHtrpp)
   Ethanol [periplasm] <-> Ethanol [cytosol]
   Genes: none (spontaneous)

53. Iron (III) transport via ABC system (GTP) (periplasm) (FE3Gabcpp)
   GTP [cytosol] + H2O [cytosol] + Fe3+ [periplasm] -> Fe3+ [cytosol] + GDP [cytosol] + H+ [cytosol] + Phosphate [cytosol]
   Genes: CCNA_01820 [YP_002517193_1]

54. Enterochelin transport2 via ABC system periplasm (FEENTER2tpp)
   ATP [cytosol] + Enterochelin [cytosol] + H2O [cytosol] -> ADP [cytosol] + H+ [cytosol] + Phosphate [cytosol] + Enterochelin [periplasm]
   Genes: cdzA [YP_002516093_1] or rsaD [YP_002516433_1]

55. Formamide transport (FOAMtrpp)
   Formamide [cytosol] <-> Formamide [periplasm]

56. Fumarate transport via proton symport (2 H) (periplasm) (FUMt2_2pp)
   Fumarate [periplasm] + 2 H+ [periplasm] -> Fumarate [cytosol] + 2 H+ [cytosol]
   Genes: CCNA_00664 [YP_002516037_2]

57. D-galacturonate transport via proton symport, reversible (periplasm) (GALURt2rpp)
   D-Galacturonate [periplasm] + H+ [periplasm] <-> D-Galacturonate [cytosol] + H+ [cytosol]
   Genes: CCNA_01039 [YP_002516412_1] or CCNA_02571 [YP_002517944_2]

58. D-glucose transport in via proton symport (periplasm) (GLCt2pp)
   D-Glucose [periplasm] + H+ [periplasm] -> D-Glucose [cytosol] + H+ [cytosol]
   Genes: CCNA_00857 [YP_002516230_2]

59. D-glucuronate transport via proton symport, reversible (periplasm) (GLCURt2rpp)
   D-Glucuronate [periplasm] + H+ [periplasm] <-> D-Glucuronate [cytosol] + H+ [cytosol]
   Genes: CCNA_01039 [YP_002516412_1] or CCNA_02571 [YP_002517944_2]

60. L-glutamate transport via proton symport, reversible (periplasm) (GLUt2rpp)
   L-Glutamate [periplasm] + H+ [periplasm] <-> L-Glutamate [cytosol] + H+ [cytosol]
   Genes: CCNA_00264 [YP_002515639_1]

61. Glycerol transport via channel (periplasm) (GLYCtpp)
   Glycerol [cytosol] <-> Glycerol [periplasm]
   Genes: none (spontaneous)

62. H2O transport via diffusion (periplasm) (H2Otpp)
   H2O [periplasm] <-> H2O [cytosol]
   Genes: none (spontaneous)

63. 3-hydroxycinnamic acid transport via proton symport, reversible (periplasm) (HCINNMt2rpp)
   3-hydroxycinnamic acid [periplasm] + H+ [periplasm] <-> 3-hydroxycinnamic acid [cytosol] + H+ [cytosol]
   Genes: CCNA_02495 [YP_002517868_1]

64. Hexanoate transport via proton symport, reversible (periplasm) (HEXt2rpp)
   H+ [periplasm] + Hexanoate (n-C6:0) [periplasm] <-> H+ [cytosol] + Hexanoate (n-C6:0) [cytosol]

65. L-homoserineserine efflux via proton symport (HOMt2pp)
   L-Homoserine [cytosol] + H+ [periplasm] -> H+ [cytosol] + L-Homoserine [periplasm]
   Genes: CCNA_00125 [YP_002515500_1] or CCNA_03581 [YP_002518954_1]

66. 3-(3-hydroxyphenyl)propionate transport via proton symport, reversible (periplasm) (HPPPNt2rpp)
   3-(3-hydroxy-phenyl)propionate [periplasm] + H+ [periplasm] <-> 3-(3-hydroxy-phenyl)propionate [cytosol] + H+ [cytosol]
   Genes: CCNA_02495 [YP_002517868_1]

67. ICITt kt (ICITt_kt)
   H+ [periplasm] + Isocitrate [periplasm] <-> H+ [cytosol] + Isocitrate [cytosol]

68. Indole transport via proton symport, irreversible (periplasm) (INDOLEt2pp)
   H+ [cytosol] + Indole [cytosol] -> H+ [periplasm] + Indole [periplasm]
   Genes: CCNA_00851 [YP_002516224_1] or (acrB2 [YP_002516223_1] and CCNA_00851 [YP_002516224_1]) or (acrB2 [YP_002516223_1] and CCNA_00851 [YP_002516224_1] and rsaFb [YP_002516752_2])

69. Inosine transport in via proton symport (periplasm) (INSt2pp)
   H+ [periplasm] + Inosine [periplasm] <-> H+ [cytosol] + Inosine [cytosol]
   Genes: CCNA_01700 [YP_002517073_1]

70. KDO(2)-lipid IV A transport via ABC system (periplasm) (K2L4Aabcpp)
   ATP [cytosol] + H2O [cytosol] + KDO(2)-lipid IV(A) [cytosol] -> ADP [cytosol] + H+ [cytosol] + Phosphate [cytosol] + KDO(2)-lipid IV(A) [periplasm]
   Genes: CCNA_00307 [YP_002515682_1]

71. L-lysine transport out via proton antiport (cytoplasm to periplasm) (LYSt3pp)
   L-Lysine [cytosol] + H+ [periplasm] -> H+ [cytosol] + L-Lysine [periplasm]
   Genes: CCNA_00029 [YP_002515404_1]

72. D-Malate transport via proton symport (2 H) (periplasm) (MALDt2_2pp)
   2 H+ [periplasm] + D-Malate [periplasm] -> 2 H+ [cytosol] + D-Malate [cytosol]
   Genes: CCNA_00664 [YP_002516037_2]

73. Malate transport via proton symport (2 H) (periplasm) (MALt2_2pp)
   2 H+ [periplasm] + L-Malate [periplasm] -> 2 H+ [cytosol] + L-Malate [cytosol]
   Genes: CCNA_00664 [YP_002516037_2]

74. Melibiose transport in via symport (periplasm) (MELIBt2pp)
   H+ [periplasm] + Melibiose [periplasm] -> H+ [cytosol] + Melibiose [cytosol]
   Genes: CCNA_01822 [YP_002517195_1]

75. Methanol reversible transport via diffusion (periplasm) (MEOHtrpp)
   Methanol [periplasm] <-> Methanol [cytosol]
   Genes: none (spontaneous)

76. Methanesulfonate transport via ABC system (periplasm) (MSO3abcpp)
   ATP [cytosol] + H2O [cytosol] + Methanesulfonate [periplasm] -> ADP [cytosol] + H+ [cytosol] + Methanesulfonate [cytosol] + Phosphate [cytosol]
   Genes: CCNA_01907 [YP_002517280_1] and CCNA_01909 [YP_002517282_1] and tauC [YP_002518091_1]

77. Nickel transport out via antiport (periplasm) (NI2t4pp)
   Nickel [cytosol] + H+ [periplasm] + Potassium [periplasm] -> H+ [cytosol] + Potassium [cytosol] + Nickel [periplasm]
   Genes: czcD [YP_002515680_1] and CCNA_02473 [YP_002517846_3] and CCNA_02806 [YP_002518179_1] and CCNA_02807 [YP_002518180_1]

78. Nitrate transport via ABC system (periplasm) (NO3abcpp), EC 3.6.3.26
   ATP [cytosol] + H2O [cytosol] + Nitrate [periplasm] -> ADP [cytosol] + H+ [cytosol] + Nitrate [cytosol] + Phosphate [cytosol]
   Genes: nrtA [YP_002516018_1] and nrtD [YP_002516020_1]

79. Oxaloacetate transport via proton symport 2 H  periplasm (OAAt2_2pp)
   2 H+ [periplasm] + Oxaloacetate [periplasm] -> 2 H+ [cytosol] + Oxaloacetate [cytosol]
   Genes: CCNA_00664 [YP_002516037_2] or CCNA_03581 [YP_002518954_1]

80. Orotate transport via proton symport (2 H) (periplasm) (OROTt2_2pp)
   2 H+ [periplasm] + Orotate [periplasm] -> 2 H+ [cytosol] + Orotate [cytosol]
   Genes: CCNA_00664 [YP_002516037_2]

81. Oxalate:Formate antiporter (periplasm) (OXFOt4pp)
   Formate [cytosol] + Oxalate [periplasm] <-> Oxalate [cytosol] + Formate [periplasm]

82. Phosphatidate transport via ABC system (n-C12:0, periplasm) (PA120abcpp)
   ATP [cytosol] + H2O [cytosol] + 1,2-didodecanoyl-sn-glycerol 3-phosphate [cytosol] -> ADP [cytosol] + H+ [cytosol] + Phosphate [cytosol] + 1,2-didodecanoyl-sn-glycerol 3-phosphate [periplasm]
   Genes: CCNA_00307 [YP_002515682_1]

83. Phosphatidate transport via ABC system (n-C14:0, periplasm) (PA140abcpp)
   ATP [cytosol] + H2O [cytosol] + 1,2-ditetradecanoyl-sn-glycerol 3-phosphate [cytosol] -> ADP [cytosol] + H+ [cytosol] + Phosphate [cytosol] + 1,2-ditetradecanoyl-sn-glycerol 3-phosphate [periplasm]
   Genes: CCNA_00307 [YP_002515682_1]

84. Phosphatidate transport via ABC system (n-C14:1, periplasm) (PA141abcpp)
   ATP [cytosol] + H2O [cytosol] + 1,2-ditetradec-7-enoyl-sn-glycerol 3-phosphate [cytosol] -> ADP [cytosol] + H+ [cytosol] + Phosphate [cytosol] + 1,2-ditetradec-7-enoyl-sn-glycerol 3-phosphate [periplasm]
   Genes: CCNA_00307 [YP_002515682_1]

85. Phosphatidate transport via ABC system (n-C16:0, periplasm) (PA160abcpp)
   ATP [cytosol] + H2O [cytosol] + 1,2-dihexadecanoyl-sn-glycerol 3-phosphate [cytosol] -> ADP [cytosol] + H+ [cytosol] + Phosphate [cytosol] + 1,2-dihexadecanoyl-sn-glycerol 3-phosphate [periplasm]
   Genes: CCNA_00307 [YP_002515682_1]

86. Phosphatidate transport via ABC system (n-C16:1, periplasm) (PA161abcpp)
   ATP [cytosol] + H2O [cytosol] + 1,2-dihexadec-9-enoyl-sn-glycerol 3-phosphate [cytosol] -> ADP [cytosol] + H+ [cytosol] + Phosphate [cytosol] + 1,2-dihexadec-9-enoyl-sn-glycerol 3-phosphate [periplasm]
   Genes: CCNA_00307 [YP_002515682_1]

87. Phosphatidate transport via ABC system (n-C18:0, periplasm) (PA180abcpp)
   ATP [cytosol] + H2O [cytosol] + 1,2-dioctadecanoyl-sn-glycerol 3-phosphate [cytosol] -> ADP [cytosol] + H+ [cytosol] + Phosphate [cytosol] + 1,2-dioctadecanoyl-sn-glycerol 3-phosphate [periplasm]
   Genes: CCNA_00307 [YP_002515682_1]

88. Phosphatidate transport via ABC system (n-C18:1, periplasm) (PA181abcpp)
   ATP [cytosol] + H2O [cytosol] + 1,2-dioctadec-11-enoyl-sn-glycerol 3-phosphate [cytosol] -> ADP [cytosol] + H+ [cytosol] + Phosphate [cytosol] + 1,2-dioctadec-11-enoyl-sn-glycerol 3-phosphate [periplasm]
   Genes: CCNA_00307 [YP_002515682_1]

89. Phenylacetic acid transport via sodium symport MSF (PACt3)
   Sodium [periplasm] + Phenylacetic acid [periplasm] <-> Sodium [cytosol] + Phenylacetic acid [cytosol]

90. Phosphatidylethanolamine transport via ABC system (n-C12:0, periplasm) (PE120abcpp)
   ATP [cytosol] + H2O [cytosol] + Phosphatidylethanolamine (didodecanoyl, n-C12:0) [cytosol] -> ADP [cytosol] + H+ [cytosol] + Phosphate [cytosol] + Phosphatidylethanolamine (didodecanoyl, n-C12:0) [periplasm]
   Genes: CCNA_00307 [YP_002515682_1]

91. Phosphatidylethanolamine transport via ABC system (n-C14:0, periplasm) (PE140abcpp)
   ATP [cytosol] + H2O [cytosol] + Phosphatidylethanolamine (ditetradecanoyl, n-C14:0) [cytosol] -> ADP [cytosol] + H+ [cytosol] + Phosphate [cytosol] + Phosphatidylethanolamine (ditetradecanoyl, n-C14:0) [periplasm]
   Genes: CCNA_00307 [YP_002515682_1]

92. Phosphatidylethanolamine transport via ABC system (n-C14:1, periplasm) (PE141abcpp)
   ATP [cytosol] + H2O [cytosol] + Phosphatidylethanolamine (ditetradec-7-enoyl, n-C14:1) [cytosol] -> ADP [cytosol] + H+ [cytosol] + Phosphate [cytosol] + Phosphatidylethanolamine (ditetradec-7-enoyl, n-C14:1) [periplasm]
   Genes: CCNA_00307 [YP_002515682_1]

93. Phosphatidylethanolamine transport via ABC system (n-C16:0, periplasm) (PE160abcpp)
   ATP [cytosol] + H2O [cytosol] + Phosphatidylethanolamine (dihexadecanoyl, n-C16:0) [cytosol] -> ADP [cytosol] + H+ [cytosol] + Phosphate [cytosol] + Phosphatidylethanolamine (dihexadecanoyl, n-C16:0) [periplasm]
   Genes: CCNA_00307 [YP_002515682_1]

94. Phosphatidylethanolamine transport via ABC system (n-C16:1, periplasm) (PE161abcpp)
   ATP [cytosol] + H2O [cytosol] + Phosphatidylethanolamine (dihexadec-9enoyl, n-C16:1) [cytosol] -> ADP [cytosol] + H+ [cytosol] + Phosphate [cytosol] + Phosphatidylethanolamine (dihexadec-9enoyl, n-C16:1) [periplasm]
   Genes: CCNA_00307 [YP_002515682_1]

95. Phosphatidylethanolamine transport via ABC system (n-C18:0, periplasm) (PE180abcpp)
   ATP [cytosol] + H2O [cytosol] + Phosphatidylethanolamine (dioctadecanoyl, n-C18:0) [cytosol] -> ADP [cytosol] + H+ [cytosol] + Phosphate [cytosol] + Phosphatidylethanolamine (dioctadecanoyl, n-C18:0) [periplasm]
   Genes: CCNA_00307 [YP_002515682_1]

96. Phosphatidylethanolamine transport via ABC system (n-C18:1, periplasm) (PE181abcpp)
   ATP [cytosol] + H2O [cytosol] + Phosphatidylethanolamine (dioctadec-11-enoyl, n-C18:1) [cytosol] -> ADP [cytosol] + H+ [cytosol] + Phosphate [cytosol] + Phosphatidylethanolamine (dioctadec-11-enoyl, n-C18:1) [periplasm]
   Genes: CCNA_00307 [YP_002515682_1]

97. Phosphatidylglycerol transport via ABC system (n-C12:0, periplasm) (PG120abcpp)
   ATP [cytosol] + H2O [cytosol] + Phosphatidylglycerol (didodecanoyl, n-C12:0) [cytosol] -> ADP [cytosol] + H+ [cytosol] + Phosphate [cytosol] + Phosphatidylglycerol (didodecanoyl, n-C12:0) [periplasm]
   Genes: CCNA_00307 [YP_002515682_1]

98. Phosphatidylglycerol transport via ABC system (n-C14:0, periplasm) (PG140abcpp)
   ATP [cytosol] + H2O [cytosol] + Phosphatidylglycerol (ditetradecanoyl, n-C14:0) [cytosol] -> ADP [cytosol] + H+ [cytosol] + Phosphate [cytosol] + Phosphatidylglycerol (ditetradecanoyl, n-C14:0) [periplasm]
   Genes: CCNA_00307 [YP_002515682_1]

99. Phosphatidylglycerol transport via ABC system (n-C14:1, periplasm) (PG141abcpp)
   ATP [cytosol] + H2O [cytosol] + Phosphatidylglycerol (ditetradec-7-enoyl, n-C14:1) [cytosol] -> ADP [cytosol] + H+ [cytosol] + Phosphate [cytosol] + Phosphatidylglycerol (ditetradec-7-enoyl, n-C14:1) [periplasm]
   Genes: CCNA_00307 [YP_002515682_1]

100. Phosphatidylglycerol transport via ABC system (n-C16:0, periplasm) (PG160abcpp)
   ATP [cytosol] + H2O [cytosol] + Phosphatidylglycerol (dihexadecanoyl, n-C16:0) [cytosol] -> ADP [cytosol] + H+ [cytosol] + Phosphate [cytosol] + Phosphatidylglycerol (dihexadecanoyl, n-C16:0) [periplasm]
   Genes: CCNA_00307 [YP_002515682_1]

101. Phosphatidylglycerol transport via ABC system (n-C16:1, periplasm) (PG161abcpp)
   ATP [cytosol] + H2O [cytosol] + Phosphatidylglycerol (dihexadec-9-enoyl, n-C16:1) [cytosol] -> ADP [cytosol] + H+ [cytosol] + Phosphate [cytosol] + Phosphatidylglycerol (dihexadec-9-enoyl, n-C16:1) [periplasm]
   Genes: CCNA_00307 [YP_002515682_1]

102. Phosphatidylglycerol transport via ABC system (n-C18:0, periplasm) (PG180abcpp)
   ATP [cytosol] + H2O [cytosol] + Phosphatidylglycerol (dioctadecanoyl, n-C18:0) [cytosol] -> ADP [cytosol] + H+ [cytosol] + Phosphate [cytosol] + Phosphatidylglycerol (dioctadecanoyl, n-C18:0) [periplasm]
   Genes: CCNA_00307 [YP_002515682_1]

103. Phosphatidylglycerol transport via ABC system (n-C18:1, periplasm) (PG181abcpp)
   ATP [cytosol] + H2O [cytosol] + Phosphatidylglycerol (dioctadec-11-enoyl, n-C18:1) [cytosol] -> ADP [cytosol] + H+ [cytosol] + Phosphate [cytosol] + Phosphatidylglycerol (dioctadec-11-enoyl, n-C18:1) [periplasm]
   Genes: CCNA_00307 [YP_002515682_1]

104. Phosphatidylglycerophosphate transport via ABC system (n-C12:0, periplasm) (PGP120abcpp)
   ATP [cytosol] + H2O [cytosol] + Phosphatidylglycerophosphate (didodecanoyl, n-C12:0) [cytosol] -> ADP [cytosol] + H+ [cytosol] + Phosphate [cytosol] + Phosphatidylglycerophosphate (didodecanoyl, n-C12:0) [periplasm]
   Genes: CCNA_00307 [YP_002515682_1]

105. Phosphatidylglycerophosphate transport via ABC system (n-C14:0, periplasm) (PGP140abcpp)
   ATP [cytosol] + H2O [cytosol] + Phosphatidylglycerophosphate (ditetradecanoyl, n-C14:0) [cytosol] -> ADP [cytosol] + H+ [cytosol] + Phosphate [cytosol] + Phosphatidylglycerophosphate (ditetradecanoyl, n-C14:0) [periplasm]
   Genes: CCNA_00307 [YP_002515682_1]

106. Phosphatidylglycerophosphate transport via ABC system (n-C14:1, periplasm) (PGP141abcpp)
   ATP [cytosol] + H2O [cytosol] + Phosphatidylglycerophosphate (ditetradec-7-enoyl, n-C14:1) [cytosol] -> ADP [cytosol] + H+ [cytosol] + Phosphate [cytosol] + Phosphatidylglycerophosphate (ditetradec-7-enoyl, n-C14:1) [periplasm]
   Genes: CCNA_00307 [YP_002515682_1]

107. Phosphatidylglycerophosphate transport via ABC system (n-C16:0, periplasm) (PGP160abcpp)
   ATP [cytosol] + H2O [cytosol] + Phosphatidylglycerophosphate (dihexadecanoyl, n-C16:0) [cytosol] -> ADP [cytosol] + H+ [cytosol] + Phosphate [cytosol] + Phosphatidylglycerophosphate (dihexadecanoyl, n-C16:0) [periplasm]
   Genes: CCNA_00307 [YP_002515682_1]

108. Phosphatidylglycerophosphate transport via ABC system (n-C16:1, periplasm) (PGP161abcpp)
   ATP [cytosol] + H2O [cytosol] + Phosphatidylglycerophosphate (dihexadec-9-enoyl, n-C16:1) [cytosol] -> ADP [cytosol] + H+ [cytosol] + Phosphate [cytosol] + Phosphatidylglycerophosphate (dihexadec-9-enoyl, n-C16:1) [periplasm]
   Genes: CCNA_00307 [YP_002515682_1]

109. Phosphatidylglycerophosphate transport via ABC system (n-C18:0, periplasm) (PGP180abcpp)
   ATP [cytosol] + H2O [cytosol] + Phosphatidylglycerophosphate (dioctadecanoyl, n-C18:0) [cytosol] -> ADP [cytosol] + H+ [cytosol] + Phosphate [cytosol] + Phosphatidylglycerophosphate (dioctadecanoyl, n-C18:0) [periplasm]
   Genes: CCNA_00307 [YP_002515682_1]

110. Phosphatidylglycerophosphate transport via ABC system (n-C18:1, periplasm) (PGP181abcpp)
   ATP [cytosol] + H2O [cytosol] + Phosphatidylglycerophosphate (dioctadec-11-enoyl, n-C18:1) [cytosol] -> ADP [cytosol] + H+ [cytosol] + Phosphate [cytosol] + Phosphatidylglycerophosphate (dioctadec-11-enoyl, n-C18:1) [periplasm]
   Genes: CCNA_00307 [YP_002515682_1]

111. Inorganic diphosphatase (one proton translocation) (periplasm) (PPA_1pp), EC 3.6.1.1
   H2O [cytosol] + Diphosphate [cytosol] -> 2 Phosphate [cytosol] + H+ [periplasm]
   Genes: hppA [YP_002516798_1]

112. H+/Propionate symporter (periplasm) (PPAt2pp)
   H+ [periplasm] + Propionate (n-C3:0) [periplasm] -> H+ [cytosol] + Propionate (n-C3:0) [cytosol]

113. L-Prolinylglycine (Pro-Gly) transport via ABC system (periplasm) (PROGLYabcpp)
   ATP [cytosol] + H2O [cytosol] + L-Prolinylglycine [periplasm] -> ADP [cytosol] + H+ [cytosol] + Phosphate [cytosol] + L-Prolinylglycine [cytosol]

114. L-proline reversible transport via proton symport (periplasm) (PROt2rpp)
   H+ [periplasm] + L-Proline [periplasm] <-> H+ [cytosol] + L-Proline [cytosol]
   Genes: CCNA_01031 [YP_002516404_2]

115. Putrescine transport via ABC system (periplasm) (PTRCabcpp), EC 3.6.3.31
   ATP [cytosol] + H2O [cytosol] + Putrescine [periplasm] -> ADP [cytosol] + H+ [cytosol] + Phosphate [cytosol] + Putrescine [cytosol]
   Genes: CCNA_01907 [YP_002517280_1]

116. D-ribose transport via ABC system (periplasm) (RIBabcpp), EC 3.6.3.17
   ATP [cytosol] + H2O [cytosol] + D-Ribose [periplasm] -> ADP [cytosol] + H+ [cytosol] + Phosphate [cytosol] + D-Ribose [cytosol]
   Genes: iatA [YP_002516276_1]

117. Salmochelin S4 transport via ABC system periplasm (SALCHS4abcpp)
   ATP [cytosol] + H2O [cytosol] + Salmochelin-S4 [cytosol] -> ADP [cytosol] + H+ [cytosol] + Phosphate [cytosol] + Salmochelin-S4 [periplasm]
   Genes: cdzA [YP_002516093_1] or rsaD [YP_002516433_1]

118. Sulfite transport via ABC system (periplasm) (SO3abcpp)
   ATP [cytosol] + H2O [cytosol] + Sulfite [periplasm] -> ADP [cytosol] + H+ [cytosol] + Phosphate [cytosol] + Sulfite [cytosol]
   Genes: CCNA_00288 [YP_002515663_1] and CCNA_01668 [YP_002517041_1] and CCNA_01669 [YP_002517042_1] and CCNA_01670 [YP_002517043_1]

119. T4HCINNM transport via diffusion  periplasm (T4HCINNMtpp)
   Trans 4 Hydroxycinnamate [periplasm] <-> Trans 4 Hydroxycinnamate [cytosol]

120. D Tartrate facilitated transport periplasm (TARTRDtpp)
   D-tartrate [periplasm] <-> D-tartrate [cytosol]

121. Taurine transport via ABC system (periplasm) (TAURabcpp), EC 3.6.3.36
   ATP [cytosol] + H2O [cytosol] + Taurine [periplasm] -> ADP [cytosol] + H+ [cytosol] + Phosphate [cytosol] + Taurine [cytosol]
   Genes: CCNA_01907 [YP_002517280_1] and CCNA_01909 [YP_002517282_1] and tauC [YP_002518091_1]

122. Thymidine transport in via proton symport (periplasm) (THMDt2pp)
   H+ [periplasm] + Thymidine [periplasm] <-> H+ [cytosol] + Thymidine [cytosol]
   Genes: CCNA_01700 [YP_002517073_1]

123. L-threonine efflux transport via proton antiport (periplasm) (THRt2pp)
   L-Threonine [cytosol] + H+ [periplasm] -> H+ [cytosol] + L-Threonine [periplasm]
   Genes: CCNA_03581 [YP_002518954_1]

124. Uridine transport in via proton symport (periplasm) (URIt2pp)
   H+ [periplasm] + Uridine [periplasm] <-> H+ [cytosol] + Uridine [cytosol]
   Genes: CCNA_01700 [YP_002517073_1]

125. Xanthosine transport via proton symport (periplasm) (XTSNt2rpp)
   H+ [periplasm] + Xanthosine [periplasm] <-> H+ [cytosol] + Xanthosine [cytosol]
   Genes: CCNA_01700 [YP_002517073_1]

126. Zinc transport out via antiport (periplasm) (ZN2t4pp)
   Zinc [cytosol] + H+ [periplasm] + Potassium [periplasm] -> H+ [cytosol] + Potassium [cytosol] + Zinc [periplasm]
   Genes: czcD [YP_002515680_1] and CCNA_02473 [YP_002517846_3] and CCNA_02806 [YP_002518179_1] and CCNA_02807 [YP_002518180_1]

127. L-cysteine uptake via ABC system (periplasm) (CYSabcpp), EC 3.6.3.21
   ATP [cytosol] + H2O [cytosol] + L-Cysteine [periplasm] -> ADP [cytosol] + L-Cysteine [cytosol] + H+ [cytosol] + Phosphate [cytosol]
   Genes: CCNA_01506 [YP_002516879_1] and CCNA_01507 [YP_002516880_1] and CCNA_01508 [YP_002516881_2]

128. L-cysteine export via facilitated transport (CYStpp)
   L-Cysteine [cytosol] -> L-Cysteine [periplasm]
   Genes: CCNA_03187 [YP_002518560_1]

129. Iron (II) transport via ABC system (GTP) (periplasm) (FE2Gabcpp)
   GTP [cytosol] + H2O [cytosol] + Fe2+ [periplasm] -> Fe2+ [cytosol] + GDP [cytosol] + H+ [cytosol] + Phosphate [cytosol]
   Genes: CCNA_01820 [YP_002517193_1]

130. Iron(II) transport out via antiport (periplasm) (FE2t4pp)
   Fe2+ [cytosol] + H+ [periplasm] + Potassium [periplasm] -> H+ [cytosol] + Potassium [cytosol] + Fe2+ [periplasm]
   Genes: czcD [YP_002515680_1] and CCNA_02473 [YP_002517846_3] and CCNA_02806 [YP_002518179_1] and CCNA_02807 [YP_002518180_1]

131. Succinate transport via proton symport (2 H) (periplasm) (SUCCt2_2pp)
   2 H+ [periplasm] + Succinate [periplasm] -> 2 H+ [cytosol] + Succinate [cytosol]
   Genes: CCNA_00664 [YP_002516037_2]

132. Succinate transport out via proton antiport (periplasm) (SUCCt3pp)
   Succinate [cytosol] + H+ [periplasm] -> H+ [cytosol] + Succinate [periplasm]

Genes: CCNA_01031, CCNA_00454, CCNA_02439, CCNA_00241, CCNA_00458, ptsP, CCNA_00572, CCNA_00664, CCNA_00186, CCNA_01700, CCNA_01071, CCNA_03226, CCNA_00264, czcD, CCNA_02473, CCNA_02806, CCNA_02807, CCNA_00288, CCNA_01668, CCNA_01669, CCNA_01670, CCNA_01506, CCNA_01507, CCNA_01508, CCNA_03187, CCNA_00609, CCNA_01907, CCNA_01909, tauC, CCNA_01820, cdzA, rsaD, CCNA_01039, CCNA_02571, CCNA_00857, CCNA_02495, CCNA_00125, CCNA_03581, CCNA_00851, acrB2, rsaFb, CCNA_00307, CCNA_00029, CCNA_01822, nrtA, nrtD, hppA, iatA